Amino sugar and nucleotide sugar metabolism - Thauera humireducens SgZ-1
KEGG pathway thu00520
Organism: Thauera humireducens SgZ-1 (Prokaryotes > Bacteria > Betaproteobacteria > Thauera)
Genes are placed on KEGG's reference pathway by orthology. The organism may not use every step.
Class: Metabolism > Glycan biosynthesis and metabolism

## UDP-MurNAc biosynthesis, Fru-6P => UDP-MurNAc (module M00995, complete in this genome)
Step 1: D-Fructose 6-phosphate => D-Glucosamine 6-phosphate. L-Glutamine + D-Fructose 6-phosphate <=> L-Glutamate + D-Glucosamine 6-phosphate (R00768, EC 2.6.1.16). Catalysed by glutamine---fructose-6-phosphate transaminase (isomerizing): AC731_017645.
Step 2: D-Glucosamine 6-phosphate <=> alpha-D-Glucosamine 1-phosphate. alpha-D-Glucosamine 1-phosphate <=> D-Glucosamine 6-phosphate (R02060, EC 5.4.2.10). Catalysed by phosphoglucosamine mutase: glmM (AC731_002055).
Step 3: alpha-D-Glucosamine 1-phosphate => N-Acetyl-alpha-D-glucosamine 1-phosphate. Acetyl-CoA + alpha-D-Glucosamine 1-phosphate <=> CoA + N-Acetyl-alpha-D-glucosamine 1-phosphate (R05332, EC 2.3.1.157). Catalysed by bifunctional UDP-N-acetylglucosamine pyrophosphorylase / glucosamine-1-phosphate N-acetyltransferase: glmU (AC731_017640).
Step 4: N-Acetyl-alpha-D-glucosamine 1-phosphate => UDP-N-acetyl-alpha-D-glucosamine. UTP + N-Acetyl-alpha-D-glucosamine 1-phosphate <=> Diphosphate + UDP-N-acetyl-alpha-D-glucosamine (R00416, EC 2.7.7.23). Catalysed by bifunctional UDP-N-acetylglucosamine pyrophosphorylase / glucosamine-1-phosphate N-acetyltransferase: glmU.
Step 5: UDP-N-acetyl-alpha-D-glucosamine => UDP-N-acetyl-3-(1-carboxyvinyl)-D-glucosamine. Phosphoenolpyruvate + UDP-N-acetyl-alpha-D-glucosamine <=> UDP-N-acetyl-3-(1-carboxyvinyl)-D-glucosamine + Orthophosphate (R00660, EC 2.5.1.7). Catalysed by UDP-N-acetylglucosamine 1-carboxyvinyltransferase: AC731_018055.
Step 6: UDP-N-acetyl-3-(1-carboxyvinyl)-D-glucosamine => UDP-N-acetylmuramate. UDP-N-acetylmuramate + NAD+ <=> UDP-N-acetyl-3-(1-carboxyvinyl)-D-glucosamine + NADH + H+ (R03191, EC 1.3.1.98). Catalysed by UDP-N-acetylmuramate dehydrogenase: AC731_016275. Alternatively: UDP-N-acetylmuramate + NADP+ <=> UDP-N-acetyl-3-(1-carboxyvinyl)-D-glucosamine + NADPH + H+ (R03192, EC 1.3.1.98). Catalysed by UDP-N-acetylmuramate dehydrogenase: AC731_016275.

## UDP-Glc biosynthesis, Glc => UDP-Glc (module M00549, complete in this genome)
Step 1: alpha-D-Glucose => alpha-D-Glucose 6-phosphate. ATP + alpha-D-Glucose <=> ADP + alpha-D-Glucose 6-phosphate (R01786, EC 2.7.1.2). Catalysed by glucokinase: AC731_004175.
Step 2: alpha-D-Glucose 6-phosphate <=> D-Glucose 1-phosphate. D-Glucose 1-phosphate <=> alpha-D-Glucose 6-phosphate (R00959, EC 5.4.2.2). Catalysed by phosphoglucomutase: AC731_004155; phosphomannomutase / phosphoglucomutase: AC731_019195.
Step 3: D-Glucose 1-phosphate <=> UDP-glucose. UTP + D-Glucose 1-phosphate <=> Diphosphate + UDP-glucose (R00289, EC 2.7.7.9). Catalysed by UTP--glucose-1-phosphate uridylyltransferase: AC731_005135.

## GDP-Man biosynthesis, Fru-6P => GDP-Man (module M01000, complete in this genome)
Step 1: D-Fructose 6-phosphate <=> D-Mannose 6-phosphate. D-Mannose 6-phosphate <=> D-Fructose 6-phosphate (R00772, EC 5.3.1.8). Catalysed by mannose-1-phosphate guanylyltransferase / mannose-6-phosphate isomerase: cpsB (AC731_004970).
Step 2: D-Mannose 6-phosphate <=> D-Mannose 1-phosphate (R01818, EC 5.4.2.8). Catalysed by phosphomannomutase / phosphoglucomutase: AC731_019195.
Step 3: D-Mannose 1-phosphate <=> GDP-mannose. GTP + D-Mannose 1-phosphate <=> Diphosphate + GDP-mannose (R00885, EC 2.7.7.13). Catalysed by mannose-1-phosphate guanylyltransferase / mannose-6-phosphate isomerase: cpsB.

## UDP-GlcA/GalA biosynthesis, UDP-Glc => UDP-GlcA => UDP-GalA (module M00999, complete in this genome)
Step 1: UDP-glucose => UDP-glucuronate. UDP-glucose + H2O + 2 NAD+ <=> UDP-glucuronate + 2 NADH + 2 H+ (R00286, EC 1.1.1.22). Catalysed by UDPglucose 6-dehydrogenase: AC731_011180, AC731_013095.
Step 2: UDP-glucuronate <=> UDP-D-galacturonate (R01385, EC 5.1.3.6). Catalysed by UDP-glucuronate 4-epimerase: AC731_010905.

## UDP-MurNAc biosynthesis, anhMurNAc => UDP-MurNAc (module M00996, partly present)
Step 1: 1,6-Anhydro-N-acetyl-beta-muramate => N-Acetylmuramic acid 6-phosphate. Reaction R12755. No gene is listed for this step.
Step 2: N-Acetylmuramic acid 6-phosphate => N-Acetylmuramate. Reaction R11785. No gene is listed for this step.
Step 3: N-Acetylmuramate => N-Acetylmuramic acid alpha-1-phosphate. N-Acetylmuramate + ATP <=> N-Acetylmuramic acid alpha-1-phosphate + ADP (R11024, EC 2.7.1.221). Catalysed by N-acetylmuramate 1-kinase: AC731_010160.
Step 4: N-Acetylmuramic acid alpha-1-phosphate => UDP-N-acetylmuramate. N-Acetylmuramic acid alpha-1-phosphate + UTP <=> UDP-N-acetylmuramate + Diphosphate (R11025, EC 2.7.7.99). Catalysed by N-acetyl-alpha-D-muramate 1-phosphate uridylyltransferase: AC731_010165.

## Further reactions
UDP-glucose <=> UDP-alpha-D-galactose (R00291, EC 5.1.3.2). Catalysed by UDP-glucose 4-epimerase: AC731_011460.
UDP-N-acetyl-alpha-D-glucosamine <=> UDP-N-acetyl-D-mannosamine (R00420, EC 5.1.3.14). Catalysed by UDP-N-acetylglucosamine 2-epimerase (non-hydrolysing): AC731_011305.
N-Acetyl-D-glucosamine => N-Acetyl-alpha-D-glucosamine 1-phosphate. N-Acetyl-D-glucosamine + ATP <=> N-Acetyl-alpha-D-glucosamine 1-phosphate + ADP (R08968, EC 2.7.1.162, 2.7.1.-). Catalysed by N-acetylmuramate 1-kinase: AC731_010160.
Chitobiose => N-Acetyl-D-glucosamine. Chitobiose + H2O <=> 2 N-Acetyl-D-glucosamine (R00022, EC 3.2.1.52). Catalysed by beta-N-acetylhexosaminidase: AC731_006700.
alpha-D-Glucose 6-phosphate <=> beta-D-Fructose 6-phosphate (R02740, EC 5.3.1.9). Catalysed by glucose-6-phosphate isomerase: AC731_004170.
alpha-D-Glucose 6-phosphate <=> D-Fructose 6-phosphate (R13199, EC 5.3.1.9). Catalysed by glucose-6-phosphate isomerase: AC731_004170.
D-Glucose 1-phosphate <=> ADP-glucose. ATP + D-Glucose 1-phosphate <=> Diphosphate + ADP-glucose (R00948, EC 2.7.7.27). Catalysed by glucose-1-phosphate adenylyltransferase: glgC (AC731_004150).
D-Glucose 1-phosphate => dTDP-glucose. dTTP + D-Glucose 1-phosphate <=> Diphosphate + dTDP-glucose (R02328, EC 2.7.7.24). Catalysed by glucose-1-phosphate thymidylyltransferase: AC731_013225.
D-Mannose => D-Mannose 6-phosphate. Protein N(pi)-phospho-L-histidine + D-Mannose <=> Protein histidine + D-Mannose 6-phosphate (R02630, EC 2.7.1.191). Catalysed by mannose PTS system EIIA component: AC731_015090.
D-Fructose => D-Fructose 6-phosphate. ATP + D-Fructose <=> ADP + D-Fructose 6-phosphate (R00760, EC 2.7.1.4). Catalysed by fructokinase: AC731_014830.

## Modules complete in this genome
UDP-Glc biosynthesis, Glc => UDP-Glc (M00549)
UDP-GlcNAc biosynthesis, prokaryotes, Fru-6P => UDP-GlcNAc (M00909)
UDP-MurNAc biosynthesis, Fru-6P => UDP-MurNAc (M00995)
UDP-GlcA/GalA biosynthesis, UDP-Glc => UDP-GlcA => UDP-GalA (M00999)
GDP-Man biosynthesis, Fru-6P => GDP-Man (M01000)
